Cardiolipin Biosynthesis CL(i-12:0/a-13:0/i-12:0/i-21:0)[rac] (PW362785)

Organism: Homo sapiens
Category: Metabolic

Summary
Cardiolipin (CL) is an important component of the inner mitochondrial membrane where it constitutes about 20% of the total lipid composition. It is essential for the optimal function of numerous enzymes that are involved in mitochondrial energy metabolism (Wikipedia). Cardiolipin biosynthesis occurs mainly in the mitochondria, but there also exists an alternative synthesis route for CDP-diacylglycerol that takes place in the endoplasmic reticulum. This second route may supplement this pathway. All membrane-localized enzymes are coloured dark green in the image. First, dihydroxyacetone phosphate (or glycerone phosphate) from glycolysis is used by the cytosolic enzyme glycerol-3-phosphate dehydrogenase [NAD(+)] to synthesize sn-glycerol 3-phosphate. Second, the mitochondrial outer membrane enzyme glycerol-3-phosphate acyltransferase esterifies an acyl-group to the sn-1 position of sn-glycerol 3-phosphate to form 1-acyl-sn-glycerol 3-phosphate (lysophosphatidic acid or LPA). Third, the enzyme 1-acyl-sn-glycerol-3-phosphate acyltransferase converts LPA into phosphatidic acid (PA or 1,2-diacyl-sn-glycerol 3-phosphate) by esterifying an acyl-group to the sn-2 position of the glycerol backbone. PA is then transferred to the inner mitochondrial membrane to continue cardiolipin synthesis. Fourth, magnesium-dependent phosphatidate cytidylyltransferase catalyzes the conversion of PA into CDP-diacylglycerol. Fifth, CDP-diacylglycerol--glycerol-3-phosphate 3-phosphatidyltransferase synthesizes phosphatidylglycerophosphate (PGP). Sixth, phosphatidylglycerophosphatase and protein-tyrosine phosphatase dephosphorylates PGP to form phosphatidylglycerol (PG). Last, cardiolipin synthase catalyzes the synthesis of cardiolipin by transferring a phosphatidyl group from a second CDP-diacylglycerol to PG. It requires a divalent metal cation cofactor.

Proteins
Glycerol-3-phosphate dehydrogenase [NAD(+)], cytoplasmic (GPD1, P21695); 1-Acyl-sn-glycerol-3-phosphate acyltransferase epsilon (AGPAT5, Q9NUQ2); Phosphatidate cytidylyltransferase 2 (CDS2, O95674); CDP-diacylglycerol--glycerol-3-phosphate 3-phosphatidyltransferase, mitochondrial (PGS1, Q32NB8); Phosphatidylglycerophosphatase and protein-tyrosine phosphatase 1 (PTPMT1, Q8WUK0); Cardiolipin synthase (CRLS1, Q9UJA2); Glycerol-3-phosphate acyltransferase

Genes in the diagram
GPAM

Metabolites
Anteisotridecanoyl-CoA; CDP-DG(i-12:0/a-13:0); CDP-DG(i-12:0/i-21:0); Coenzyme A; Cytidine monophosphate; Cytidine triphosphate; Dihydroxyacetone phosphate; Glycerol 3-phosphate; Hydrogen Ion; Isododecanoyl-CoA; LysoPA(i-12:0/0:0); NAD; NADH; PA(i-12:0/a-13:0); PG(16:0/16:0); PGP(i-12:0/a-13:0); Phosphate; Pyrophosphate; Water

Reactions among these elements
1. Dihydroxyacetone phosphate + NADH => Glycerol 3-phosphate + NAD; enzyme: Glycerol-3-phosphate dehydrogenase [NAD(+)], cytoplasmic (GPD1)
2. Isododecanoyl-CoA + Glycerol 3-phosphate => Coenzyme A + LysoPA(i-12:0/0:0); enzyme: Glycerol-3-phosphate acyltransferase (GPAM)
3. LysoPA(i-12:0/0:0) + Anteisotridecanoyl-CoA => PA(i-12:0/a-13:0) + Coenzyme A; enzyme: 1-Acyl-sn-glycerol-3-phosphate acyltransferase epsilon (AGPAT5)
4. Cytidine triphosphate + PA(i-12:0/a-13:0) => Pyrophosphate + CDP-DG(i-12:0/a-13:0); enzyme: Phosphatidate cytidylyltransferase 2 (CDS2)
5. CDP-DG(i-12:0/a-13:0) + Glycerol 3-phosphate => PGP(i-12:0/a-13:0) + Cytidine monophosphate; enzyme: CDP-diacylglycerol--glycerol-3-phosphate 3-phosphatidyltransferase, mitochondrial (PGS1)

References
PMID 16678169, PMID 21173190, PMID 22409430, PMID 18238778